# Cardiolipin Biosynthesis CL(12:0/14:0/23:0/a-25:0) (SMP0190091)

Organism: Homo sapiens
Category: Metabolite Pathway / Metabolic

## Summary
Cardiolipin (CL) is an important component of the inner mitochondrial membrane where it constitutes about 20% of the total lipid composition. It is essential for the optimal function of numerous enzymes that are involved in mitochondrial energy metabolism (Wikipedia). Cardiolipin biosynthesis occurs mainly in the mitochondria, but there also exists an alternative synthesis route for CDP-diacylglycerol that takes place in the endoplasmic reticulum. This second route may supplement this pathway. All membrane-localized enzymes are coloured dark green in the image. First, dihydroxyacetone phosphate (or glycerone phosphate) from glycolysis is used by the cytosolic enzyme glycerol-3-phosphate dehydrogenase [NAD(+)] to synthesize sn-glycerol 3-phosphate. Second, the mitochondrial outer membrane enzyme glycerol-3-phosphate acyltransferase esterifies an acyl-group to the sn-1 position of sn-glycerol 3-phosphate to form 1-acyl-sn-glycerol 3-phosphate (lysophosphatidic acid or LPA). Third, the enzyme 1-acyl-sn-glycerol-3-phosphate acyltransferase converts LPA into phosphatidic acid (PA or 1,2-diacyl-sn-glycerol 3-phosphate) by esterifying an acyl-group to the sn-2 position of the glycerol backbone. PA is then transferred to the inner mitochondrial membrane to continue cardiolipin synthesis. Fourth, magnesium-dependent phosphatidate cytidylyltransferase catalyzes the conversion of PA into CDP-diacylglycerol. Fifth, CDP-diacylglycerol--glycerol-3-phosphate 3-phosphatidyltransferase synthesizes phosphatidylglycerophosphate (PGP). Sixth, phosphatidylglycerophosphatase and protein-tyrosine phosphatase dephosphorylates PGP to form phosphatidylglycerol (PG). Last, cardiolipin synthase catalyzes the synthesis of cardiolipin by transferring a phosphatidyl group from a second CDP-diacylglycerol to PG. It requires a divalent metal cation cofactor.

## References
PMID 16678169, PMID 21173190, PMID 22409430, PMID 18238778, PMID 16460752, PMID 24549054, PMID 7772607, PMID 14702039, PMID 17974005